KBase model GCF_000287335.1: Phenylalanine, tyrosine and tryptophan biosynthesis
Organism: secondary endosymbiont of Ctenarytaina eucalypti
15 reactions and 5 genes.
The model file names no subsystems; reactions are grouped by the subsystem or pathway that their identifiers have in BiGG, VMH, KEGG or MetaCyc, so a group may be only a fragment of its pathway.

1. N-(5-Phospho-D-ribosyl)anthranilate:pyrophosphate phosphoribosyl-transferase, EC 2.4.2.18
   Anthranilate + PRPP -> PPi + H+ + N-5-phosphoribosyl-anthranilate  (cytosol)
   Genes: A359_RS03215

2. N-(5-Phospho-beta-D-ribosyl)anthranilate ketol-isomerase, EC 5.3.1.24
   N-5-phosphoribosyl-anthranilate <-> 1-(2-carboxyphenylamino)-1-deoxyribulose 5-phosphate  (cytosol)
   Genes: A359_RS03220

3. 1-(2-Carboxyphenylamino)-1-deoxy-D-ribulose-5-phosphate carboxy-lyase(cyclizing), EC 4.1.1.48
   H+ + 1-(2-carboxyphenylamino)-1-deoxyribulose 5-phosphate -> H2O + CO2 + Indoleglycerol phosphate  (cytosol)
   Genes: A359_RS03220

4. (1S,2R)-1-C-(indol-3-yl)glycerol 3-phosphate D-glyceraldehyde-3-phosphate-lyase, EC 4.1.2.8, 4.2.1.20
   Indoleglycerol phosphate <-> Glyceraldehyde3-phosphate + indol  (cytosol)
   Genes: A359_RS03225 and A359_RS03230

5. L-serine hydro-lyase (adding indole; L-tryptophan-forming), EC 4.2.1.122, 4.2.1.20
   L-Serine + indol -> H2O + L-Tryptophan  (cytosol)
   Genes: A359_RS03225 and A359_RS03230

6. Phosphoenolpyruvate:D-erythrose-4-phosphate C-(1-carboxyvinyl)transferase (phosphate hydrolysing, 2-carboxy-2-oxoethyl-forming), EC 2.5.1.54, 4.1.2.15
   H2O + Phosphoenolpyruvate + D-Erythrose4-phosphate -> Phosphate + DAHP  (cytosol)

7. 2-Dehydro-3-deoxy-D-arabino-heptonate 7-phosphate phosphate-lyase (cyclyzing), EC 4.2.3.4
   DAHP -> Phosphate + 5-Dehydroquinate  (cytosol)

8. 3-Dehydroquinate hydro-lyase, EC 4.2.1.10
   5-Dehydroquinate -> H2O + 3-Dehydroshikimate  (cytosol)

9. Shikimate:NADP+ 3-oxidoreductase, EC 1.1.1.25, 1.1.1.282
   NADPH + H+ + 3-Dehydroshikimate -> NADP + Shikimate  (cytosol)

10. ATP:shikimate 3-phosphotransferase, EC 2.7.1.71
   ATP + Shikimate <-> ADP + H+ + 3-phosphoshikimate  (cytosol)
   Genes: A359_RS03265

11. Phosphoenolpyruvate:3-phosphoshikimate 5-O-(1-carboxyvinyl)-transferase, EC 2.5.1.19
   Phosphoenolpyruvate + 3-phosphoshikimate -> Phosphate + 5-O--1-Carboxyvinyl-3-phosphoshikimate  (cytosol)

12. 5-O-(1-Carboxyvinyl)-3-phosphoshikimate phosphate-lyase (chorismate-forming), EC 4.2.3.5
   5-O--1-Carboxyvinyl-3-phosphoshikimate -> Phosphate + Chorismate  (cytosol)

13. Chorismate pyruvatemutase, EC 5.4.99.5
   Chorismate -> Prephenate  (cytosol)

14. prephenate hydro-lyase (decarboxylating; phenylpyruvate-forming), EC 4.2.1.51, 4.2.1.91
   H+ + Prephenate -> H2O + CO2 + Phenylpyruvate  (cytosol)

15. 3-Dehydroshikimate hydro-lyase, EC 4.2.1.118
   3-Dehydroshikimate -> H2O + Protocatechuate  (cytosol)

Genes: A359_RS03225, A359_RS03230, A359_RS03265, A359_RS03220, A359_RS03215